Fatty acid oxidation, peroxisome in an organism or community that the file does not name
Subsystem of Skeletal Muscle ['T3(81360)'] (ACabbia/tissueModels-distance), a genome-scale metabolic model of an organism or community that the file does not name. It holds 13 reactions and 7 genes.
The model file names no subsystems; reactions are grouped by the subsystem or pathway that their identifiers have in BiGG, VMH, KEGG or MetaCyc, so a group may be only a fragment of its pathway.

- icosanoyl-CoA + coenzyme A(4-) + water + NAD(1-) + dioxygen => acetyl-CoA(4-) + hydrogen peroxide + proton + NADH(2-) + stearoyl-CoA(4-) in the peroxisome. Beta oxidation of long chain fatty acid, encoded by (HGNC:10606 and HGNC:119 and (HGNC:3247 or HGNC:5213)) or (HGNC:119 and (HGNC:3247 or HGNC:5213) and HGNC:82).
- coenzyme A(4-) + water + NAD(1-) + dioxygen + stearoyl-CoA(4-) => acetyl-CoA(4-) + hydrogen peroxide + proton + NADH(2-) + palmitoyl-CoA(4-) in the peroxisome. Beta oxidation of long chain fatty acid, encoded by (HGNC:10606 and HGNC:119 and (HGNC:3247 or HGNC:5213)) or (HGNC:119 and (HGNC:3247 or HGNC:5213) and HGNC:82).
- (7Z,10Z,13Z,16Z)-docosatetraenoyl-CoA(4-) + coenzyme A(4-) + water + NAD(1-) + dioxygen => acetyl-CoA(4-) + arachidonoyl-CoA(4-) + hydrogen peroxide + proton + NADH(2-) in the peroxisome. Beta oxidation of long chain fatty acid, encoded by (HGNC:10606 and HGNC:119 and (HGNC:3247 or HGNC:5213)) or (HGNC:119 and (HGNC:3247 or HGNC:5213) and HGNC:82).
- coenzyme A(4-) + water + NAD(1-) + dioxygen + (6Z,9Z,12Z,15Z,18Z)-tetracosapentaenoyl-CoA => acetyl-CoA(4-) + (7Z,10Z,13Z,16Z,19Z)-docosapentaenoyl-CoA(4-) + hydrogen peroxide + proton + NADH(2-) in the peroxisome. Beta oxidation of long chain fatty acid, encoded by (HGNC:10606 and HGNC:119 and (HGNC:3247 or HGNC:5213)) or (HGNC:119 and (HGNC:3247 or HGNC:5213) and HGNC:82).
- coenzyme A(4-) + water + NAD(1-) + dioxygen + (6Z,9Z,12Z,15Z,18Z)-tetracosapentaenoyl-CoA(4-) => acetyl-CoA(4-) + docosa-4,7,10,13,16-pentaenoyl coenzyme A + hydrogen peroxide + proton + NADH(2-) in the peroxisome. Beta oxidation of long chain fatty acid, encoded by (HGNC:10606 and HGNC:119 and (HGNC:3247 or HGNC:5213)) or (HGNC:119 and (HGNC:3247 or HGNC:5213) and HGNC:82).
- 2 coenzyme A(4-) + docosa-4,7,10,13,16-pentaenoyl coenzyme A + 2 water + 2 NAD(1-) => 2 acetyl-CoA(4-) + 2 proton + gamma-linolenoyl-CoA(4-) + 2 NADH(2-) in the peroxisome. Beta oxidation of long chain fatty acid, encoded by (HGNC:119 and HGNC:3247 and HGNC:82) or (HGNC:119 and HGNC:5213 and HGNC:82).
- 5 coenzyme A(4-) + 5 water + gamma-linolenoyl-CoA(4-) + 5 NAD(1-) + 2 dioxygen => 5 acetyl-CoA(4-) + 2 hydrogen peroxide + 5 proton + 5 NADH(2-) + octanoyl-CoA(4-) in the peroxisome. Beta oxidation of long chain fatty acid, encoded by (HGNC:119 and HGNC:3247 and HGNC:82) or (HGNC:119 and HGNC:5213 and HGNC:82).
- coenzyme A(4-) + docosa-4,7,10,13,16-pentaenoyl coenzyme A + water + NAD(1-) + dioxygen => acetyl-CoA(4-) + hydrogen peroxide + proton + NADH(2-) + (5Z,8Z,11Z,14Z,17Z)-icosapentaenoyl-CoA(4-) in the peroxisome. Beta oxidation of long chain fatty acid, encoded by (HGNC:119 and HGNC:3247 and HGNC:82) or (HGNC:119 and HGNC:5213 and HGNC:82).
- coenzyme A(4-) + water + NAD(1-) + (5Z,8Z,11Z,14Z,17Z)-icosapentaenoyl-CoA(4-) => acetyl-CoA(4-) + proton + NADH(2-) + (6Z,9Z,12Z,15Z)-octadecatetraenoyl-CoA(4-) in the peroxisome. Beta oxidation of long chain fatty acid, encoded by (HGNC:119 and HGNC:3247 and HGNC:82) or (HGNC:119 and HGNC:5213 and HGNC:82).
- coenzyme A(4-) + water + NAD(1-) + dioxygen + (6Z,9Z,12Z,15Z,18Z,21Z)-tetracosahexaenoyl-CoA(4-) => acetyl-CoA(4-) + docosahexaenoyl-CoA(4-) + hydrogen peroxide + proton + NADH(2-) in the peroxisome. Beta oxidation of long chain fatty acid, encoded by (HGNC:10606 and HGNC:119 and (HGNC:3247 or HGNC:5213)) or (HGNC:119 and (HGNC:3247 or HGNC:5213) and HGNC:82).
- docosahexaenoyl-CoA(4-) + coenzyme A(4-) + FAD + water + NAD(1-) + NADPH(4-) => acetyl-CoA(4-) + FADH2(2-) + NADH(2-) + NADP(3-) + (5Z,8Z,11Z,14Z,17Z)-icosapentaenoyl-CoA(4-) in the peroxisome. Beta oxidation of long chain fatty acid, encoded by (HGNC:10606 and HGNC:119 and HGNC:2754 and (HGNC:3247 or HGNC:5213)) or (HGNC:119 and HGNC:2754 and (HGNC:3247 or HGNC:5213) and HGNC:82).
- coenzyme A(4-) + water + hexacosanoyl-CoA(4-) + NAD(1-) + dioxygen => acetyl-CoA(4-) + hydrogen peroxide + proton + NADH(2-) + tetracosanoyl-CoA(4-) in the peroxisome. Beta oxidation of long chain fatty acid, encoded by (HGNC:10606 and HGNC:119 and (HGNC:3247 or HGNC:5213)) or (HGNC:119 and (HGNC:3247 or HGNC:5213) and HGNC:82).
- 2-oxoglutarate(2-) + dioxygen + phytanoyl-CoA(4-) => carbon dioxide + 2-hydroxyphytanoyl-CoA(4-) + succinate(2-) in the peroxisome. Phytanoyl-CoA dioxygenase, peroxisomal (EC 1.14.11.18), encoded by HGNC:8940.